Pathway: Starch and sucrose metabolism - Streptococcus pyogenes MGAS10394 (serotype M6)
KEGG pathway spa00500
Organism: Streptococcus pyogenes MGAS10394 (serotype M6) (Prokaryotes > Bacteria > Bacilli > Streptococcus)
Derived from the reference map by orthology, which does not show that the pathway is active here.
Class: Metabolism > Carbohydrate metabolism

[Glycogen degradation, glycogen => glucose-6P (module M00855, partly present)]
1) Starch => D-Glucose 1-phosphate. Starch + Orthophosphate <=> Amylose + D-Glucose 1-phosphate (R02111, EC 2.4.1.1). Catalysed by glycogen phosphorylase: M6_Spy1029; 4-alpha-glucanotransferase: M6_Spy1030.
2) D-Glucose 1-phosphate <=> D-Glucose 6-phosphate (R08639, EC 5.4.2.2). Catalysed by phosphoglucomutase: M6_Spy0927.

[Further reactions]
* D-Glucose 1-phosphate => UDP-glucose. UTP + D-Glucose 1-phosphate <=> Diphosphate + UDP-glucose (R00289, EC 2.7.7.9). Catalysed by UTP--glucose-1-phosphate uridylyltransferase: M6_Spy0224, M6_Spy1871.
* D-Glucose => D-Glucose 6-phosphate. ATP + D-Glucose <=> ADP + D-Glucose 6-phosphate (R00299, EC 2.7.1.2). Catalysed by glucokinase: M6_Spy1278.
* D-Glucose 6-phosphate <=> D-Fructose 6-phosphate (R00771, EC 5.3.1.9). Catalysed by glucose-6-phosphate isomerase: M6_Spy0219.
* alpha,alpha'-Trehalose 6-phosphate => D-Glucose + D-Glucose 6-phosphate. H2O + alpha,alpha'-Trehalose 6-phosphate <=> D-Glucose + D-Glucose 6-phosphate (R00837, EC 3.2.1.93). Catalysed by trehalose-6-phosphate hydrolase: M6_Spy1782.
* alpha,alpha-Trehalose => alpha,alpha'-Trehalose 6-phosphate. alpha,alpha-Trehalose + Protein N(pi)-phospho-L-histidine <=> alpha,alpha'-Trehalose 6-phosphate + Protein histidine (R02780, EC 2.7.1.201). Catalysed by sugar PTS system EIIA component: M6_Spy1698; trehalose PTS system EIIBC or EIIBCA component: M6_Spy1783.
* Cellobiose => D-Glucose. Cellobiose + H2O <=> 2 D-Glucose (R00306, EC 3.2.1.21). Catalysed by beta-glucosidase: M6_Spy1331.
* Cellobiose => 6-Phospho-beta-D-glucosyl-(1,4)-D-glucose. Protein N(pi)-phospho-L-histidine + Cellobiose <=> Protein histidine + 6-Phospho-beta-D-glucosyl-(1,4)-D-glucose (R11172, EC 2.7.1.205). Catalysed by cellobiose PTS system EIIA component: M6_Spy1050, M6_Spy1746; cellobiose PTS system EIIB component: M6_Spy1051, M6_Spy1745; cellobiose PTS system EIIC component: M6_Spy1048, M6_Spy1744.
* 6-Phospho-beta-D-glucosyl-(1,4)-D-glucose => D-Glucose 6-phosphate + D-Glucose. 6-Phospho-beta-D-glucosyl-(1,4)-D-glucose + H2O <=> D-Glucose + D-Glucose 6-phosphate (R00839, EC 3.2.1.86). Catalysed by 6-phospho-beta-glucosidase: M6_Spy0500, M6_Spy1054.
* Cellodextrin => Cellobiose + D-Glucose. Cellodextrin + (n-2) H2O <=> (n-2) D-Glucose + Cellobiose (R02887, EC 3.2.1.21). Catalysed by beta-glucosidase: M6_Spy1331.
* Maltose => Maltose 6'-phosphate. Protein N(pi)-phospho-L-histidine + Maltose <=> Protein histidine + Maltose 6'-phosphate (R04111, EC 2.7.1.208). Catalysed by sugar PTS system EIIA component: M6_Spy1698.
* Maltose 6'-phosphate => Maltose. Maltose 6'-phosphate + H2O <=> Maltose + Orthophosphate (R10486, EC 3.1.3.90). Catalysed by maltose 6'-phosphate phosphatase: M6_Spy1697.
* Maltose => D-Glucose + Amylose. Amylose + n D-Glucose <=> n Maltose (R05196, EC 2.4.1.25). Catalysed by 4-alpha-glucanotransferase: M6_Spy1030.
* Sucrose => D-Glucose + D-Fructose. Sucrose + H2O <=> D-Fructose + D-Glucose (R00801, EC 3.2.1.26). Catalysed by beta-fructofuranosidase: M6_Spy1532.
* D-Fructose => D-Fructose 6-phosphate. ATP + D-Fructose <=> ADP + D-Fructose 6-phosphate (R00760, EC 2.7.1.4). Catalysed by fructokinase: M6_Spy1529.
* Sucrose => Sucrose 6-phosphate. Sucrose + Protein N(pi)-phospho-L-histidine <=> Sucrose 6-phosphate + Protein histidine (R00811, EC 2.7.1.211). Catalysed by sucrose PTS system EIIBCA or EIIBC component: M6_Spy1531.
* Sucrose 6-phosphate => D-Fructose + D-Glucose 6-phosphate. Sucrose 6-phosphate + H2O <=> D-Fructose + D-Glucose 6-phosphate (R03921, EC 3.2.1.26). Catalysed by beta-fructofuranosidase: M6_Spy1532.
* beta-D-Glucoside => D-Glucose. beta-D-Glucoside + H2O <=> D-Glucose + ROH (R03527, EC 3.2.1.21). Catalysed by beta-glucosidase: M6_Spy1331.
